Galactose metabolism in Mycoplasmoides pneumoniae M1139
Subsystem of 1263763.3 (emmamglass/PATHGENN), a genome-scale metabolic model of Mycoplasmoides pneumoniae M1139. It holds 6 reactions and 3 genes.
The model file names no subsystems; reactions are grouped by the subsystem or pathway that their identifiers have in BiGG, VMH, KEGG or MetaCyc, so a group may be only a fragment of its pathway.
Identifiers like mpn:MPN302 are KEGG genes, often of other species, which seem to stand in for this genome's matching genes.

- D-Tagatose 6-phosphate + CTP <-> CDP + D-Tagatose 1,6-biphosphate + H+ in the cytosol. CTP:D-Tagatose 6-phosphate 1-phosphotransferase (EC 2.7.1.11), encoded by mpn:MPN302.
- ITP + D-Tagatose 6-phosphate <-> H+ + IDP + D-Tagatose 1,6-biphosphate in the cytosol. ITP:D-Tagatose 6-phosphate 1-phosphotransferase (EC 2.7.1.11), encoded by mpn:MPN302.
- UTP + D-Tagatose 6-phosphate <-> UDP + H+ + D-Tagatose 1,6-biphosphate in the cytosol. UTP:D-Tagatose 6-phosphate 1-phosphotransferase (EC 2.7.1.11), encoded by mpn:MPN302.
- ATP + D-Tagatose 6-phosphate <-> ADP + H+ + D-Tagatose 1,6-biphosphate in the cytosol. ATP:D-tagatose-6-phosphate 1-phosphotransferase (EC 2.7.1.11, 2.7.1.144, 2.7.1.56), encoded by mpn:MPN302.
- UDP-glucose <-> UDP-galactose in the cytosol. 4-epimerase (EC 5.1.3.2), encoded by mpn:MPN257.
- UDP-galactose <-> UDP-D-galacto-1,4-furanose in the cytosol. UDP-D-galactopyranose furanomutase (EC 5.4.99.9), encoded by mpm:MPNA2780.

Genes: mpn:MPN302, mpn:MPN257, mpm:MPNA2780